glucose and glucose-1-phosphate degradation in an organism or community that the file does not name
Subsystem of output_orthofinder_from_LF82 (PaulineGHG/aucomana), a genome-scale metabolic model of an organism or community that the file does not name. It holds 4 reactions and 4 genes.

reaction | equation | compartment | EC | gene rule | PMID
glucose-1-phosphatase | H2O + α-D-glucopyranose 1-phosphate -> phosphate + D-glucopyranose | cytosol | - | SF1006 | -
glucokinase | D-glucopyranose + ATP -> D-glucopyranose 6-phosphate + ADP + H+ | cytosol | - | SF2454 | -
Phosphoglucomutase | α-D-glucopyranose 1-phosphate <-> D-glucopyranose 6-phosphate | cytosol | - | SF0605 | -
Quinoprotein glucose dehydrogenase | a ubiquinone [cytosol] + D-glucopyranose [extracellular] -> an ubiquinol [cytosol] + D-glucono-1,5-lactone [extracellular] | several | - | SF0121 | -

Genes: SF2454, SF1006, SF0605, SF0121